Path2Models BMID000000141676: Alanine, aspartate and glutamate metabolism
Organism: Pasteurella multocida (strain Pm70)
26 reactions and 18 genes.
The model assigns no subsystems; reactions are grouped by the KEGG pathway of their KEGG reaction, so a group may be only a fragment of its pathway. Arrows are two-way because the pipeline did not curate directions.

- H2O + L-glutamine zwitterion + 5-phosphoribosyl diphosphate <=> diphosphate(3-) + 5-phosphonato-D-ribosylaminium(1-) + L-glutamate in the intracellular. 5-phosphoribosylamine:diphosphate phospho-alpha-D-ribosyltransferase (glutamate-amidating) (EC 2.4.2.14), encoded by PM0701. KEGG R01072.
- H2O + 2 ATP + L-glutamine zwitterion + bicarbonate <=> 2 H(+) + carbamoyl phosphate(2-) + 2 ADP + L-glutamate + phosphate in the intracellular. hydrogen-carbonate:L-glutamine amido-ligase (ADP-forming, carbamate-phosphorylating) (EC 6.3.5.5), encoded by PM1502 or PM1505. KEGG R00575.
- oxaloacetate + L-glutamate <=> 2-oxoglutarate + L-aspartate(1-) in the intracellular. L-Aspartate:2-oxoglutarate aminotransferase (EC 2.6.1.1), encoded by PM0621 or PM0052. KEGG R00355.
- pyruvate + L-glutamate <=> 2-oxoglutarate + L-alanine zwitterion in the intracellular. L-Alanine:2-oxoglutarate aminotransferase (EC 2.6.1.2), encoded by PM0052 or PM0621. KEGG R00258.
- H2O + NADP(+) + L-glutamate <=> H(+) + NH4(+) + 2-oxoglutarate + NADPH in the intracellular. L-Glutamate:NADP+ oxidoreductase (deaminating) (EC 1.4.1.13, 1.4.1.2, 1.4.1.3, 1.4.1.4), encoded by PM0043 or PM0621. KEGG R00248.
- H2O + NAD(+) + L-glutamate <=> H(+) + NADH(2-) + NH4(+) + 2-oxoglutarate in the intracellular. L-glutamate:NAD+ oxidoreductase (deaminating) (EC 1.4.1.2, 1.4.1.3, 1.4.1.4), encoded by PM0043 or PM0621. KEGG R00243.
- H(+) + NADH(2-) + 2-oxoglutarate + L-glutamine zwitterion <=> NAD(+) + 2 L-glutamate in the intracellular. L-glutamate:NAD+ oxidoreductase (transaminating) (EC 1.4.1.14), encoded by PM0043 or PM0621. KEGG R00093.
- H(+) + L-glutamine zwitterion + ADP + phosphate <=> NH4(+) + ATP + L-glutamate in the intracellular. L-Glutamate:ammonia ligase (ADP-forming) (EC 6.3.1.2), encoded by PM1175. KEGG R00253.
- 2 H2O + (S)-1-pyrroline-5-carboxylate + NAD(+) <=> H(+) + NADH(2-) + L-glutamate in the intracellular. (S)-1-pyrroline-5-carboxylate:NAD+ oxidoreductase (EC 1.5.1.-, 1.5.1.12), encoded by PM0589. KEGG R00707.
- 2 H2O + (S)-1-pyrroline-5-carboxylate + NADP(+) <=> H(+) + NADPH + L-glutamate in the intracellular. (S)-1-pyrroline-5-carboxylate:NADP+ oxidoreductase (EC 1.5.1.12), encoded by PM0589. KEGG R00708.
- L-glutamine zwitterion + beta-D-fructofuranose 6-phosphate(2-) <=> 2-ammonio-2-deoxy-D-glucopyranose 6-phosphate(1-) + L-glutamate in the intracellular. L-glutamine:D-fructose-6-phosphate isomerase (deaminating) (EC 2.6.1.16), encoded by PM1731 or PM0875 or PM0993. KEGG R00768.
- H2O + L-glutamine zwitterion <=> NH4(+) + L-glutamate in the intracellular. L-Glutamine amidohydrolase (EC 1.4.1.13, 1.4.7.1, 3.5.1.2, 3.5.1.38, 4.3.3.6, 6.3.5.4, 6.3.5.5), encoded by PM1175. KEGG R00256.
- H2O + ATP + L-glutamine zwitterion + L-aspartate(1-) <=> H(+) + diphosphate(3-) + AMP + L-asparagine zwitterion + L-glutamate in the intracellular. L-aspartate:L-glutamine amido-ligase (AMP-forming) (EC 6.3.5.4), encoded by PM1574. KEGG R00578.
- H(+) + diphosphate(3-) + AMP + L-asparagine zwitterion <=> NH4(+) + ATP + L-aspartate(1-) in the intracellular. L-aspartate:ammonia ligase (AMP-forming) (EC 6.3.1.1, 6.3.5.4), encoded by PM1574. KEGG R00483.
- H(+) + IMP(2-) + L-aspartate(1-) + GTP <=> 2 H(+) + GDP(2-) + N(6)-(1,2-dicarboxylatoethyl)-AMP(4-) + phosphate in the intracellular. IMP:L-aspartate ligase (GDP-forming) (EC 6.3.4.4), encoded by PM0938. KEGG R01135.
- AMP + fumarate(2-) <=> N(6)-(1,2-dicarboxylatoethyl)-AMP(4-) in the intracellular. N6-(1,2-dicarboxyethyl)AMP AMP-lyase (fumarate-forming) (EC 4.3.2.2), encoded by PM1851. KEGG R01083.
- H(+) + diphosphate(3-) + AMP + (N(omega)-L-arginino)succinate(1-) <=> L-citrulline zwitterion + ATP + L-aspartate(1-) in the intracellular. L-Citrulline:L-aspartate ligase (AMP-forming) (EC 6.3.4.5), encoded by PM0813. KEGG R01954.
- NH4(+) + fumarate(2-) <=> L-aspartate(1-) in the intracellular. L-Aspartate ammonia-lyase (EC 3.5.1.38, 4.3.1.1), encoded by PM1103. KEGG R00490.
- NH4(+) + L-aspartate(1-) <=> L-asparagine zwitterion + H2O in the intracellular. L-Asparagine amidohydrolase (EC 3.5.1.1, 3.5.1.38, 3.5.5.4), encoded by PM1574. KEGG R00485.
- pyruvate + L-aspartate(1-) <=> L-alanine zwitterion + oxaloacetate in the intracellular. L-alanine:oxaloacetate aminotransferase (EC 2.6.1.12), encoded by PM0052. KEGG R00400.
- pyruvate + glycine <=> L-alanine zwitterion + glyoxylate in the intracellular. L-Alanine:glyoxylate aminotransferase (EC 2.6.1.44), encoded by PM0052. KEGG R00369.
- H2O + L-alanine zwitterion + NAD(+) <=> H(+) + NADH(2-) + NH4(+) + pyruvate in the intracellular. L-Alanine:NAD+ oxidoreductase (deaminating) (EC 1.4.1.1), encoded by PM0052. KEGG R00396.
- 2 H(+) + NADH(2-) + succinate(2-) <=> 4-oxobutanoate + H2O + NAD(+) in the intracellular. Succinate-semialdehyde:NAD+ oxidoreductase (EC 1.2.1.16, 1.2.1.24), encoded by PM1536. KEGG R00713.
- 2 H(+) + succinate(2-) + NADPH <=> 4-oxobutanoate + H2O + NADP(+) in the intracellular. Succinate-semialdehyde:NADP+ oxidoreductase (EC 1.2.1.16, 1.2.1.79), encoded by PM1536. KEGG R00714.
- H(+) + 2-oxoglutarate + L-glutamine zwitterion + NADPH <=> NADP(+) + 2 L-glutamate in the intracellular. L-Glutamate:NADP+ oxidoreductase (transaminating) (EC 1.4.1.13), encoded by PM0043 or PM0621. KEGG R00114.
- L-argininium(1+) + fumarate(2-) <=> (N(omega)-L-arginino)succinate(1-) in the intracellular. 2-(Nomega-L-arginino)succinate arginine-lyase (fumarate-forming) (EC 4.3.2.1), encoded by PM1120. KEGG R01086.

Genes: PM0701, PM1851, PM0938, PM1502, PM1505, PM1574, PM0621, PM0052, PM0813, PM1103, PM1120, PM1536, PM0043, PM1175, PM0589, PM1731, PM0875, PM0993